Diacylglycerol O-acyltransferase 1 (gene DGAT1, UniProt O75907, HMDBP00243, locus 8q24.3); also called ACAT-related gene product 1, Diglyceride acyltransferase, Acyl-CoA retinol O-fatty-acyltransferase, ARAT, Retinol O-fatty-acyltransferase (part 62 of 114)

Organism: Homo sapiens

Pathways
De Novo Triacylglycerol Biosynthesis TG(22:6(4Z,7Z,10Z,13Z,16Z,19Z)/14:1(9Z)/22:6(4Z,7Z,10Z,13Z,16Z,19Z)) (SMP26130); De Novo Triacylglycerol Biosynthesis TG(22:6(4Z,7Z,10Z,13Z,16Z,19Z)/15:0/22:6(4Z,7Z,10Z,13Z,16Z,19Z)) (SMP26125); De Novo Triacylglycerol Biosynthesis TG(22:6(4Z,7Z,10Z,13Z,16Z,19Z)/16:0/22:6(4Z,7Z,10Z,13Z,16Z,19Z)) (SMP26126); De Novo Triacylglycerol Biosynthesis TG(22:6(4Z,7Z,10Z,13Z,16Z,19Z)/16:1(9Z)/22:6(4Z,7Z,10Z,13Z,16Z,19Z)) (SMP16168); De Novo Triacylglycerol Biosynthesis TG(22:6(4Z,7Z,10Z,13Z,16Z,19Z)/18:0/22:6(4Z,7Z,10Z,13Z,16Z,19Z)) (SMP16169); De Novo Triacylglycerol Biosynthesis TG(22:6(4Z,7Z,10Z,13Z,16Z,19Z)/18:1(11Z)/22:6(4Z,7Z,10Z,13Z,16Z,19Z)) (SMP26131); De Novo Triacylglycerol Biosynthesis TG(22:6(4Z,7Z,10Z,13Z,16Z,19Z)/18:1(9Z)/22:6(4Z,7Z,10Z,13Z,16Z,19Z)) (SMP26132); De Novo Triacylglycerol Biosynthesis TG(22:6(4Z,7Z,10Z,13Z,16Z,19Z)/18:2(9Z,12Z)/22:6(4Z,7Z,10Z,13Z,16Z,19Z)) (SMP16170); De Novo Triacylglycerol Biosynthesis TG(22:6(4Z,7Z,10Z,13Z,16Z,19Z)/18:3(6Z,9Z,12Z)/22:6(4Z,7Z,10Z,13Z,16Z,19Z)) (SMP26137); De Novo Triacylglycerol Biosynthesis TG(22:6(4Z,7Z,10Z,13Z,16Z,19Z)/18:3(9Z,12Z,15Z)/22:6(4Z,7Z,10Z,13Z,16Z,19Z)) (SMP16171); De Novo Triacylglycerol Biosynthesis TG(22:6(4Z,7Z,10Z,13Z,16Z,19Z)/18:4(6Z,9Z,12Z,15Z)/22:6(4Z,7Z,10Z,13Z,16Z,19Z)) (SMP26141); De Novo Triacylglycerol Biosynthesis TG(22:6(4Z,7Z,10Z,13Z,16Z,19Z)/20:0/22:6(4Z,7Z,10Z,13Z,16Z,19Z)) (SMP26127); De Novo Triacylglycerol Biosynthesis TG(22:6(4Z,7Z,10Z,13Z,16Z,19Z)/20:1(11Z)/22:6(4Z,7Z,10Z,13Z,16Z,19Z)) (SMP26133); De Novo Triacylglycerol Biosynthesis TG(22:6(4Z,7Z,10Z,13Z,16Z,19Z)/20:2(11Z,14Z)/22:6(4Z,7Z,10Z,13Z,16Z,19Z)) (SMP36965); De Novo Triacylglycerol Biosynthesis TG(22:6(4Z,7Z,10Z,13Z,16Z,19Z)/20:3(5Z,8Z,11Z)/22:6(4Z,7Z,10Z,13Z,16Z,19Z)) (SMP26134); De Novo Triacylglycerol Biosynthesis TG(22:6(4Z,7Z,10Z,13Z,16Z,19Z)/20:3(8Z,11Z,14Z)/22:6(4Z,7Z,10Z,13Z,16Z,19Z)) (SMP36966); De Novo Triacylglycerol Biosynthesis TG(22:6(4Z,7Z,10Z,13Z,16Z,19Z)/20:4(5Z,8Z,11Z,14Z)/22:6(4Z,7Z,10Z,13Z,16Z,19Z)) (SMP16172); De Novo Triacylglycerol Biosynthesis TG(22:6(4Z,7Z,10Z,13Z,16Z,19Z)/20:4(8Z,11Z,14Z,17Z)/22:6(4Z,7Z,10Z,13Z,16Z,19Z)) (SMP26142); De Novo Triacylglycerol Biosynthesis TG(22:6(4Z,7Z,10Z,13Z,16Z,19Z)/20:5(5Z,8Z,11Z,14Z,17Z)/22:6(4Z,7Z,10Z,13Z,16Z,19Z)) (SMP16173); De Novo Triacylglycerol Biosynthesis TG(22:6(4Z,7Z,10Z,13Z,16Z,19Z)/22:0/22:6(4Z,7Z,10Z,13Z,16Z,19Z)) (SMP26128); De Novo Triacylglycerol Biosynthesis TG(22:6(4Z,7Z,10Z,13Z,16Z,19Z)/22:1(13Z)/22:6(4Z,7Z,10Z,13Z,16Z,19Z)) (SMP26135); De Novo Triacylglycerol Biosynthesis TG(22:6(4Z,7Z,10Z,13Z,16Z,19Z)/22:2(13Z,16Z)/22:6(4Z,7Z,10Z,13Z,16Z,19Z)) (SMP26138); De Novo Triacylglycerol Biosynthesis TG(22:6(4Z,7Z,10Z,13Z,16Z,19Z)/22:4(7Z,10Z,13Z,16Z)/22:6(4Z,7Z,10Z,13Z,16Z,19Z)) (SMP26139); De Novo Triacylglycerol Biosynthesis TG(22:6(4Z,7Z,10Z,13Z,16Z,19Z)/22:5(4Z,7Z,10Z,13Z,16Z)/22:6(4Z,7Z,10Z,13Z,16Z,19Z)) (SMP26140); De Novo Triacylglycerol Biosynthesis TG(22:6(4Z,7Z,10Z,13Z,16Z,19Z)/22:5(7Z,10Z,13Z,16Z,19Z)/22:6(4Z,7Z,10Z,13Z,16Z,19Z)) (SMP16174); De Novo Triacylglycerol Biosynthesis TG(22:6(4Z,7Z,10Z,13Z,16Z,19Z)/22:6(4Z,7Z,10Z,13Z,16Z,19Z)/22:6(4Z,7Z,10Z,13Z,16Z,19Z)) (SMP16175); De Novo Triacylglycerol Biosynthesis TG(22:6(4Z,7Z,10Z,13Z,16Z,19Z)/24:0/22:6(4Z,7Z,10Z,13Z,16Z,19Z)) (SMP26129); De Novo Triacylglycerol Biosynthesis TG(22:6(4Z,7Z,10Z,13Z,16Z,19Z)/24:1(15Z)/22:6(4Z,7Z,10Z,13Z,16Z,19Z)) (SMP26136); De Novo Triacylglycerol Biosynthesis TG(24:0/14:0/14:1(9Z)) (SMP20073); De Novo Triacylglycerol Biosynthesis TG(24:0/14:0/16:1(9Z)) (SMP20074); De Novo Triacylglycerol Biosynthesis TG(24:0/14:0/18:1(11Z)) (SMP20075); De Novo Triacylglycerol Biosynthesis TG(24:0/14:0/18:1(9Z)) (SMP20076); De Novo Triacylglycerol Biosynthesis TG(24:0/14:0/18:2(9Z,12Z)) (SMP20081); De Novo Triacylglycerol Biosynthesis TG(24:0/14:0/18:3(6Z,9Z,12Z)) (SMP20082); De Novo Triacylglycerol Biosynthesis TG(24:0/14:0/18:3(9Z,12Z,15Z)) (SMP20087); De Novo Triacylglycerol Biosynthesis TG(24:0/14:0/18:4(6Z,9Z,12Z,15Z)) (SMP20088); De Novo Triacylglycerol Biosynthesis TG(24:0/14:0/20:1(11Z)) (SMP20077); De Novo Triacylglycerol Biosynthesis TG(24:0/14:0/20:2(11Z,14Z)) (SMP36967); De Novo Triacylglycerol Biosynthesis TG(24:0/14:0/20:3(5Z,8Z,11Z)) (SMP20078); De Novo Triacylglycerol Biosynthesis TG(24:0/14:0/20:3(8Z,11Z,14Z)) (SMP36968); De Novo Triacylglycerol Biosynthesis TG(24:0/14:0/20:4(5Z,8Z,11Z,14Z)) (SMP20083); De Novo Triacylglycerol Biosynthesis TG(24:0/14:0/20:4(8Z,11Z,14Z,17Z)) (SMP20089); De Novo Triacylglycerol Biosynthesis TG(24:0/14:0/20:5(5Z,8Z,11Z,14Z,17Z)) (SMP20090); De Novo Triacylglycerol Biosynthesis TG(24:0/14:0/22:1(13Z)) (SMP20079); De Novo Triacylglycerol Biosynthesis TG(24:0/14:0/22:2(13Z,16Z)) (SMP20084); De Novo Triacylglycerol Biosynthesis TG(24:0/14:0/22:4(7Z,10Z,13Z,16Z)) (SMP20085); De Novo Triacylglycerol Biosynthesis TG(24:0/14:0/22:5(4Z,7Z,10Z,13Z,16Z)) (SMP20086); De Novo Triacylglycerol Biosynthesis TG(24:0/14:0/22:5(7Z,10Z,13Z,16Z,19Z)) (SMP20091); De Novo Triacylglycerol Biosynthesis TG(24:0/14:0/22:6(4Z,7Z,10Z,13Z,16Z,19Z)) (SMP20092); De Novo Triacylglycerol Biosynthesis TG(24:0/14:0/24:0) (SMP20072); De Novo Triacylglycerol Biosynthesis TG(24:0/14:0/24:1(15Z)) (SMP20080); De Novo Triacylglycerol Biosynthesis TG(24:0/14:1(9Z)/14:1(9Z)) (SMP20220); De Novo Triacylglycerol Biosynthesis TG(24:0/14:1(9Z)/16:1(9Z)) (SMP20221); De Novo Triacylglycerol Biosynthesis TG(24:0/14:1(9Z)/18:1(11Z)) (SMP20222); De Novo Triacylglycerol Biosynthesis TG(24:0/14:1(9Z)/18:1(9Z)) (SMP20223); De Novo Triacylglycerol Biosynthesis TG(24:0/14:1(9Z)/18:2(9Z,12Z)) (SMP20228); De Novo Triacylglycerol Biosynthesis TG(24:0/14:1(9Z)/18:3(6Z,9Z,12Z)) (SMP20229); De Novo Triacylglycerol Biosynthesis TG(24:0/14:1(9Z)/18:3(9Z,12Z,15Z)) (SMP20234); De Novo Triacylglycerol Biosynthesis TG(24:0/14:1(9Z)/18:4(6Z,9Z,12Z,15Z)) (SMP20235); De Novo Triacylglycerol Biosynthesis TG(24:0/14:1(9Z)/20:1(11Z)) (SMP20224); De Novo Triacylglycerol Biosynthesis TG(24:0/14:1(9Z)/20:2(11Z,14Z)) (SMP36969); De Novo Triacylglycerol Biosynthesis TG(24:0/14:1(9Z)/20:3(5Z,8Z,11Z)) (SMP20225); De Novo Triacylglycerol Biosynthesis TG(24:0/14:1(9Z)/20:3(8Z,11Z,14Z)) (SMP36970); De Novo Triacylglycerol Biosynthesis TG(24:0/14:1(9Z)/20:4(5Z,8Z,11Z,14Z)) (SMP20230); De Novo Triacylglycerol Biosynthesis TG(24:0/14:1(9Z)/20:4(8Z,11Z,14Z,17Z)) (SMP20236); De Novo Triacylglycerol Biosynthesis TG(24:0/14:1(9Z)/20:5(5Z,8Z,11Z,14Z,17Z)) (SMP20237); De Novo Triacylglycerol Biosynthesis TG(24:0/14:1(9Z)/22:1(13Z)) (SMP20226); De Novo Triacylglycerol Biosynthesis TG(24:0/14:1(9Z)/22:2(13Z,16Z)) (SMP20231); De Novo Triacylglycerol Biosynthesis TG(24:0/14:1(9Z)/22:4(7Z,10Z,13Z,16Z)) (SMP20232); De Novo Triacylglycerol Biosynthesis TG(24:0/14:1(9Z)/22:5(4Z,7Z,10Z,13Z,16Z)) (SMP20233); De Novo Triacylglycerol Biosynthesis TG(24:0/14:1(9Z)/22:5(7Z,10Z,13Z,16Z,19Z)) (SMP20238); De Novo Triacylglycerol Biosynthesis TG(24:0/14:1(9Z)/22:6(4Z,7Z,10Z,13Z,16Z,19Z)) (SMP20239); De Novo Triacylglycerol Biosynthesis TG(24:0/14:1(9Z)/24:0) (SMP20219); De Novo Triacylglycerol Biosynthesis TG(24:0/14:1(9Z)/24:1(15Z)) (SMP20227); De Novo Triacylglycerol Biosynthesis TG(24:0/15:0/14:1(9Z)) (SMP20094); De Novo Triacylglycerol Biosynthesis TG(24:0/15:0/16:1(9Z)) (SMP20095); De Novo Triacylglycerol Biosynthesis TG(24:0/15:0/18:1(11Z)) (SMP20096); De Novo Triacylglycerol Biosynthesis TG(24:0/15:0/18:1(9Z)) (SMP20097); De Novo Triacylglycerol Biosynthesis TG(24:0/15:0/18:2(9Z,12Z)) (SMP20102); De Novo Triacylglycerol Biosynthesis TG(24:0/15:0/18:3(6Z,9Z,12Z)) (SMP20103); De Novo Triacylglycerol Biosynthesis TG(24:0/15:0/18:3(9Z,12Z,15Z)) (SMP20108); De Novo Triacylglycerol Biosynthesis TG(24:0/15:0/18:4(6Z,9Z,12Z,15Z)) (SMP20109); De Novo Triacylglycerol Biosynthesis TG(24:0/15:0/20:1(11Z)) (SMP20098); De Novo Triacylglycerol Biosynthesis TG(24:0/15:0/20:2(11Z,14Z)) (SMP36971); De Novo Triacylglycerol Biosynthesis TG(24:0/15:0/20:3(5Z,8Z,11Z)) (SMP20099); De Novo Triacylglycerol Biosynthesis TG(24:0/15:0/20:3(8Z,11Z,14Z)) (SMP36972); De Novo Triacylglycerol Biosynthesis TG(24:0/15:0/20:4(5Z,8Z,11Z,14Z)) (SMP20104); De Novo Triacylglycerol Biosynthesis TG(24:0/15:0/20:4(8Z,11Z,14Z,17Z)) (SMP20110); De Novo Triacylglycerol Biosynthesis TG(24:0/15:0/20:5(5Z,8Z,11Z,14Z,17Z)) (SMP20111); De Novo Triacylglycerol Biosynthesis TG(24:0/15:0/22:1(13Z)) (SMP20100); De Novo Triacylglycerol Biosynthesis TG(24:0/15:0/22:2(13Z,16Z)) (SMP20105); De Novo Triacylglycerol Biosynthesis TG(24:0/15:0/22:4(7Z,10Z,13Z,16Z)) (SMP20106); De Novo Triacylglycerol Biosynthesis TG(24:0/15:0/22:5(4Z,7Z,10Z,13Z,16Z)) (SMP20107); De Novo Triacylglycerol Biosynthesis TG(24:0/15:0/22:5(7Z,10Z,13Z,16Z,19Z)) (SMP20112); De Novo Triacylglycerol Biosynthesis TG(24:0/15:0/22:6(4Z,7Z,10Z,13Z,16Z,19Z)) (SMP20113); De Novo Triacylglycerol Biosynthesis TG(24:0/15:0/24:0) (SMP20093); De Novo Triacylglycerol Biosynthesis TG(24:0/15:0/24:1(15Z)) (SMP20101); De Novo Triacylglycerol Biosynthesis TG(24:0/16:0/14:1(9Z)) (SMP20115); De Novo Triacylglycerol Biosynthesis TG(24:0/16:0/16:1(9Z)) (SMP20116); De Novo Triacylglycerol Biosynthesis TG(24:0/16:0/18:1(11Z)) (SMP20117); De Novo Triacylglycerol Biosynthesis TG(24:0/16:0/18:1(9Z)) (SMP20118); De Novo Triacylglycerol Biosynthesis TG(24:0/16:0/18:2(9Z,12Z)) (SMP20123); De Novo Triacylglycerol Biosynthesis TG(24:0/16:0/18:3(6Z,9Z,12Z)) (SMP20124); De Novo Triacylglycerol Biosynthesis TG(24:0/16:0/18:3(9Z,12Z,15Z)) (SMP20129); De Novo Triacylglycerol Biosynthesis TG(24:0/16:0/18:4(6Z,9Z,12Z,15Z)) (SMP20130); De Novo Triacylglycerol Biosynthesis TG(24:0/16:0/20:1(11Z)) (SMP20119); De Novo Triacylglycerol Biosynthesis TG(24:0/16:0/20:2(11Z,14Z)) (SMP36973); De Novo Triacylglycerol Biosynthesis TG(24:0/16:0/20:3(5Z,8Z,11Z)) (SMP20120); De Novo Triacylglycerol Biosynthesis TG(24:0/16:0/20:3(8Z,11Z,14Z)) (SMP36974); De Novo Triacylglycerol Biosynthesis TG(24:0/16:0/20:4(5Z,8Z,11Z,14Z)) (SMP20125); De Novo Triacylglycerol Biosynthesis TG(24:0/16:0/20:4(8Z,11Z,14Z,17Z)) (SMP20131); De Novo Triacylglycerol Biosynthesis TG(24:0/16:0/20:5(5Z,8Z,11Z,14Z,17Z)) (SMP20132); De Novo Triacylglycerol Biosynthesis TG(24:0/16:0/22:1(13Z)) (SMP20121); De Novo Triacylglycerol Biosynthesis TG(24:0/16:0/22:2(13Z,16Z)) (SMP20126); De Novo Triacylglycerol Biosynthesis TG(24:0/16:0/22:4(7Z,10Z,13Z,16Z)) (SMP20127); De Novo Triacylglycerol Biosynthesis TG(24:0/16:0/22:5(4Z,7Z,10Z,13Z,16Z)) (SMP20128); De Novo Triacylglycerol Biosynthesis TG(24:0/16:0/22:5(7Z,10Z,13Z,16Z,19Z)) (SMP20133); De Novo Triacylglycerol Biosynthesis TG(24:0/16:0/22:6(4Z,7Z,10Z,13Z,16Z,19Z)) (SMP20134); De Novo Triacylglycerol Biosynthesis TG(24:0/16:0/24:0) (SMP20114); De Novo Triacylglycerol Biosynthesis TG(24:0/16:0/24:1(15Z)) (SMP20122); De Novo Triacylglycerol Biosynthesis TG(24:0/16:1(9Z)/14:1(9Z)) (SMP20241); De Novo Triacylglycerol Biosynthesis TG(24:0/16:1(9Z)/16:1(9Z)) (SMP20242); De Novo Triacylglycerol Biosynthesis TG(24:0/16:1(9Z)/18:1(11Z)) (SMP20243); De Novo Triacylglycerol Biosynthesis TG(24:0/16:1(9Z)/18:1(9Z)) (SMP20244); De Novo Triacylglycerol Biosynthesis TG(24:0/16:1(9Z)/18:2(9Z,12Z)) (SMP20249); De Novo Triacylglycerol Biosynthesis TG(24:0/16:1(9Z)/18:3(6Z,9Z,12Z)) (SMP20250); De Novo Triacylglycerol Biosynthesis TG(24:0/16:1(9Z)/18:3(9Z,12Z,15Z)) (SMP20255); De Novo Triacylglycerol Biosynthesis TG(24:0/16:1(9Z)/18:4(6Z,9Z,12Z,15Z)) (SMP20256); De Novo Triacylglycerol Biosynthesis TG(24:0/16:1(9Z)/20:1(11Z)) (SMP20245); De Novo Triacylglycerol Biosynthesis TG(24:0/16:1(9Z)/20:2(11Z,14Z)) (SMP36975); De Novo Triacylglycerol Biosynthesis TG(24:0/16:1(9Z)/20:3(5Z,8Z,11Z)) (SMP20246); De Novo Triacylglycerol Biosynthesis TG(24:0/16:1(9Z)/20:3(8Z,11Z,14Z)) (SMP36976); De Novo Triacylglycerol Biosynthesis TG(24:0/16:1(9Z)/20:4(5Z,8Z,11Z,14Z)) (SMP20251); De Novo Triacylglycerol Biosynthesis TG(24:0/16:1(9Z)/20:4(8Z,11Z,14Z,17Z)) (SMP20257); De Novo Triacylglycerol Biosynthesis TG(24:0/16:1(9Z)/20:5(5Z,8Z,11Z,14Z,17Z)) (SMP20258); De Novo Triacylglycerol Biosynthesis TG(24:0/16:1(9Z)/22:1(13Z)) (SMP20247); De Novo Triacylglycerol Biosynthesis TG(24:0/16:1(9Z)/22:2(13Z,16Z)) (SMP20252); De Novo Triacylglycerol Biosynthesis TG(24:0/16:1(9Z)/22:4(7Z,10Z,13Z,16Z)) (SMP20253); De Novo Triacylglycerol Biosynthesis TG(24:0/16:1(9Z)/22:5(4Z,7Z,10Z,13Z,16Z)) (SMP20254); De Novo Triacylglycerol Biosynthesis TG(24:0/16:1(9Z)/22:5(7Z,10Z,13Z,16Z,19Z)) (SMP20259); De Novo Triacylglycerol Biosynthesis TG(24:0/16:1(9Z)/22:6(4Z,7Z,10Z,13Z,16Z,19Z)) (SMP20260); De Novo Triacylglycerol Biosynthesis TG(24:0/16:1(9Z)/24:0) (SMP20240); De Novo Triacylglycerol Biosynthesis TG(24:0/16:1(9Z)/24:1(15Z)) (SMP20248); De Novo Triacylglycerol Biosynthesis TG(24:0/18:0/14:1(9Z)) (SMP20136); De Novo Triacylglycerol Biosynthesis TG(24:0/18:0/16:1(9Z)) (SMP20137); De Novo Triacylglycerol Biosynthesis TG(24:0/18:0/18:1(11Z)) (SMP20138); De Novo Triacylglycerol Biosynthesis TG(24:0/18:0/18:1(9Z)) (SMP20139); De Novo Triacylglycerol Biosynthesis TG(24:0/18:0/18:2(9Z,12Z)) (SMP20144); De Novo Triacylglycerol Biosynthesis TG(24:0/18:0/18:3(6Z,9Z,12Z)) (SMP20145); De Novo Triacylglycerol Biosynthesis TG(24:0/18:0/18:3(9Z,12Z,15Z)) (SMP20150); De Novo Triacylglycerol Biosynthesis TG(24:0/18:0/18:4(6Z,9Z,12Z,15Z)) (SMP20151); De Novo Triacylglycerol Biosynthesis TG(24:0/18:0/20:1(11Z)) (SMP20140); De Novo Triacylglycerol Biosynthesis TG(24:0/18:0/20:2(11Z,14Z)) (SMP36977); De Novo Triacylglycerol Biosynthesis TG(24:0/18:0/20:3(5Z,8Z,11Z)) (SMP20141); De Novo Triacylglycerol Biosynthesis TG(24:0/18:0/20:3(8Z,11Z,14Z)) (SMP36978); De Novo Triacylglycerol Biosynthesis TG(24:0/18:0/20:4(5Z,8Z,11Z,14Z)) (SMP20146); De Novo Triacylglycerol Biosynthesis TG(24:0/18:0/20:4(8Z,11Z,14Z,17Z)) (SMP20152); De Novo Triacylglycerol Biosynthesis TG(24:0/18:0/20:5(5Z,8Z,11Z,14Z,17Z)) (SMP20153); De Novo Triacylglycerol Biosynthesis TG(24:0/18:0/22:1(13Z)) (SMP20142); De Novo Triacylglycerol Biosynthesis TG(24:0/18:0/22:2(13Z,16Z)) (SMP20147); De Novo Triacylglycerol Biosynthesis TG(24:0/18:0/22:4(7Z,10Z,13Z,16Z)) (SMP20148); De Novo Triacylglycerol Biosynthesis TG(24:0/18:0/22:5(4Z,7Z,10Z,13Z,16Z)) (SMP20149); De Novo Triacylglycerol Biosynthesis TG(24:0/18:0/22:5(7Z,10Z,13Z,16Z,19Z)) (SMP20154); De Novo Triacylglycerol Biosynthesis TG(24:0/18:0/22:6(4Z,7Z,10Z,13Z,16Z,19Z)) (SMP20155); De Novo Triacylglycerol Biosynthesis TG(24:0/18:0/24:0) (SMP20135); De Novo Triacylglycerol Biosynthesis TG(24:0/18:0/24:1(15Z)) (SMP20143); De Novo Triacylglycerol Biosynthesis TG(24:0/18:1(11Z)/14:1(9Z)) (SMP20262); De Novo Triacylglycerol Biosynthesis TG(24:0/18:1(11Z)/16:1(9Z)) (SMP20263); De Novo Triacylglycerol Biosynthesis TG(24:0/18:1(11Z)/18:1(11Z)) (SMP20264); De Novo Triacylglycerol Biosynthesis TG(24:0/18:1(11Z)/18:1(9Z)) (SMP20265); De Novo Triacylglycerol Biosynthesis TG(24:0/18:1(11Z)/18:2(9Z,12Z)) (SMP20270); De Novo Triacylglycerol Biosynthesis TG(24:0/18:1(11Z)/18:3(6Z,9Z,12Z)) (SMP20271); De Novo Triacylglycerol Biosynthesis TG(24:0/18:1(11Z)/18:3(9Z,12Z,15Z)) (SMP20276); De Novo Triacylglycerol Biosynthesis TG(24:0/18:1(11Z)/18:4(6Z,9Z,12Z,15Z)) (SMP20277); De Novo Triacylglycerol Biosynthesis TG(24:0/18:1(11Z)/20:1(11Z)) (SMP20266); De Novo Triacylglycerol Biosynthesis TG(24:0/18:1(11Z)/20:2(11Z,14Z)) (SMP36979); De Novo Triacylglycerol Biosynthesis TG(24:0/18:1(11Z)/20:3(5Z,8Z,11Z)) (SMP20267); De Novo Triacylglycerol Biosynthesis TG(24:0/18:1(11Z)/20:3(8Z,11Z,14Z)) (SMP36980); De Novo Triacylglycerol Biosynthesis TG(24:0/18:1(11Z)/20:4(5Z,8Z,11Z,14Z)) (SMP20272); De Novo Triacylglycerol Biosynthesis TG(24:0/18:1(11Z)/20:4(8Z,11Z,14Z,17Z)) (SMP20278); De Novo Triacylglycerol Biosynthesis TG(24:0/18:1(11Z)/20:5(5Z,8Z,11Z,14Z,17Z)) (SMP20279); De Novo Triacylglycerol Biosynthesis TG(24:0/18:1(11Z)/22:1(13Z)) (SMP20268); De Novo Triacylglycerol Biosynthesis TG(24:0/18:1(11Z)/22:2(13Z,16Z)) (SMP20273); De Novo Triacylglycerol Biosynthesis TG(24:0/18:1(11Z)/22:4(7Z,10Z,13Z,16Z)) (SMP20274); De Novo Triacylglycerol Biosynthesis TG(24:0/18:1(11Z)/22:5(4Z,7Z,10Z,13Z,16Z)) (SMP20275); De Novo Triacylglycerol Biosynthesis TG(24:0/18:1(11Z)/22:5(7Z,10Z,13Z,16Z,19Z)) (SMP20280); De Novo Triacylglycerol Biosynthesis TG(24:0/18:1(11Z)/22:6(4Z,7Z,10Z,13Z,16Z,19Z)) (SMP20281); De Novo Triacylglycerol Biosynthesis TG(24:0/18:1(11Z)/24:0) (SMP20261); De Novo Triacylglycerol Biosynthesis TG(24:0/18:1(11Z)/24:1(15Z)) (SMP20269); De Novo Triacylglycerol Biosynthesis TG(24:0/18:1(9Z)/14:1(9Z)) (SMP20283); De Novo Triacylglycerol Biosynthesis TG(24:0/18:1(9Z)/16:1(9Z)) (SMP20284); De Novo Triacylglycerol Biosynthesis TG(24:0/18:1(9Z)/18:1(11Z)) (SMP20285); De Novo Triacylglycerol Biosynthesis TG(24:0/18:1(9Z)/18:1(9Z)) (SMP20286); De Novo Triacylglycerol Biosynthesis TG(24:0/18:1(9Z)/18:2(9Z,12Z)) (SMP20291); De Novo Triacylglycerol Biosynthesis TG(24:0/18:1(9Z)/18:3(6Z,9Z,12Z)) (SMP20292); De Novo Triacylglycerol Biosynthesis TG(24:0/18:1(9Z)/18:3(9Z,12Z,15Z)) (SMP20297); De Novo Triacylglycerol Biosynthesis TG(24:0/18:1(9Z)/18:4(6Z,9Z,12Z,15Z)) (SMP20298); De Novo Triacylglycerol Biosynthesis TG(24:0/18:1(9Z)/20:1(11Z)) (SMP20287); De Novo Triacylglycerol Biosynthesis TG(24:0/18:1(9Z)/20:2(11Z,14Z)) (SMP36981); De Novo Triacylglycerol Biosynthesis TG(24:0/18:1(9Z)/20:3(5Z,8Z,11Z)) (SMP20288); De Novo Triacylglycerol Biosynthesis TG(24:0/18:1(9Z)/20:3(8Z,11Z,14Z)) (SMP36982); De Novo Triacylglycerol Biosynthesis TG(24:0/18:1(9Z)/20:4(5Z,8Z,11Z,14Z)) (SMP20293); De Novo Triacylglycerol Biosynthesis TG(24:0/18:1(9Z)/20:4(8Z,11Z,14Z,17Z)) (SMP20299); De Novo Triacylglycerol Biosynthesis TG(24:0/18:1(9Z)/20:5(5Z,8Z,11Z,14Z,17Z)) (SMP20300); De Novo Triacylglycerol Biosynthesis TG(24:0/18:1(9Z)/22:1(13Z)) (SMP20289); De Novo Triacylglycerol Biosynthesis TG(24:0/18:1(9Z)/22:2(13Z,16Z)) (SMP20294); De Novo Triacylglycerol Biosynthesis TG(24:0/18:1(9Z)/22:4(7Z,10Z,13Z,16Z)) (SMP20295); De Novo Triacylglycerol Biosynthesis TG(24:0/18:1(9Z)/22:5(4Z,7Z,10Z,13Z,16Z)) (SMP20296); De Novo Triacylglycerol Biosynthesis TG(24:0/18:1(9Z)/22:5(7Z,10Z,13Z,16Z,19Z)) (SMP20301); De Novo Triacylglycerol Biosynthesis TG(24:0/18:1(9Z)/22:6(4Z,7Z,10Z,13Z,16Z,19Z)) (SMP20302); De Novo Triacylglycerol Biosynthesis TG(24:0/18:1(9Z)/24:0) (SMP20282); De Novo Triacylglycerol Biosynthesis TG(24:0/18:1(9Z)/24:1(15Z)) (SMP20290); De Novo Triacylglycerol Biosynthesis TG(24:0/18:2(9Z,12Z)/14:1(9Z)) (SMP20388); De Novo Triacylglycerol Biosynthesis TG(24:0/18:2(9Z,12Z)/16:1(9Z)) (SMP20389); De Novo Triacylglycerol Biosynthesis TG(24:0/18:2(9Z,12Z)/18:1(11Z)) (SMP20390); De Novo Triacylglycerol Biosynthesis TG(24:0/18:2(9Z,12Z)/18:1(9Z)) (SMP20391); De Novo Triacylglycerol Biosynthesis TG(24:0/18:2(9Z,12Z)/18:2(9Z,12Z)) (SMP20396); De Novo Triacylglycerol Biosynthesis TG(24:0/18:2(9Z,12Z)/18:3(6Z,9Z,12Z)) (SMP20397); De Novo Triacylglycerol Biosynthesis TG(24:0/18:2(9Z,12Z)/18:3(9Z,12Z,15Z)) (SMP20402); De Novo Triacylglycerol Biosynthesis TG(24:0/18:2(9Z,12Z)/18:4(6Z,9Z,12Z,15Z)) (SMP20403); De Novo Triacylglycerol Biosynthesis TG(24:0/18:2(9Z,12Z)/20:1(11Z)) (SMP20392); De Novo Triacylglycerol Biosynthesis TG(24:0/18:2(9Z,12Z)/20:2(11Z,14Z)) (SMP36983); De Novo Triacylglycerol Biosynthesis TG(24:0/18:2(9Z,12Z)/20:3(5Z,8Z,11Z)) (SMP20393); De Novo Triacylglycerol Biosynthesis TG(24:0/18:2(9Z,12Z)/20:3(8Z,11Z,14Z)) (SMP36984); De Novo Triacylglycerol Biosynthesis TG(24:0/18:2(9Z,12Z)/20:4(5Z,8Z,11Z,14Z)) (SMP20398); De Novo Triacylglycerol Biosynthesis TG(24:0/18:2(9Z,12Z)/20:4(8Z,11Z,14Z,17Z)) (SMP20404); De Novo Triacylglycerol Biosynthesis TG(24:0/18:2(9Z,12Z)/20:5(5Z,8Z,11Z,14Z,17Z)) (SMP20405); De Novo Triacylglycerol Biosynthesis TG(24:0/18:2(9Z,12Z)/22:1(13Z)) (SMP20394); De Novo Triacylglycerol Biosynthesis TG(24:0/18:2(9Z,12Z)/22:2(13Z,16Z)) (SMP20399); De Novo Triacylglycerol Biosynthesis TG(24:0/18:2(9Z,12Z)/22:4(7Z,10Z,13Z,16Z)) (SMP20400); De Novo Triacylglycerol Biosynthesis TG(24:0/18:2(9Z,12Z)/22:5(4Z,7Z,10Z,13Z,16Z)) (SMP20401); De Novo Triacylglycerol Biosynthesis TG(24:0/18:2(9Z,12Z)/22:5(7Z,10Z,13Z,16Z,19Z)) (SMP20406); De Novo Triacylglycerol Biosynthesis TG(24:0/18:2(9Z,12Z)/22:6(4Z,7Z,10Z,13Z,16Z,19Z)) (SMP20407); De Novo Triacylglycerol Biosynthesis TG(24:0/18:2(9Z,12Z)/24:0) (SMP20387); De Novo Triacylglycerol Biosynthesis TG(24:0/18:2(9Z,12Z)/24:1(15Z)) (SMP20395); De Novo Triacylglycerol Biosynthesis TG(24:0/18:3(6Z,9Z,12Z)/14:1(9Z)) (SMP20409); De Novo Triacylglycerol Biosynthesis TG(24:0/18:3(6Z,9Z,12Z)/16:1(9Z)) (SMP20410); De Novo Triacylglycerol Biosynthesis TG(24:0/18:3(6Z,9Z,12Z)/18:1(11Z)) (SMP20411); De Novo Triacylglycerol Biosynthesis TG(24:0/18:3(6Z,9Z,12Z)/18:1(9Z)) (SMP20412); De Novo Triacylglycerol Biosynthesis TG(24:0/18:3(6Z,9Z,12Z)/18:2(9Z,12Z)) (SMP20417)